Chloroalkane and chloroalkene degradation - Azotobacter vinelandii CA6
KEGG pathway avd00625
Organism: Azotobacter vinelandii CA6 (Prokaryotes > Bacteria > other Gammaproteobacteria > Azotobacter)
Genes are placed on KEGG's reference pathway by orthology. The organism may not use every step.
Class: Metabolism > Xenobiotics biodegradation and metabolism

Reactions:
  Chloroacetaldehyde => Chloroacetic acid. Chloroacetaldehyde + NAD+ + H2O <=> Chloroacetic acid + NADH + H+ (R05286, EC 1.2.1.3). Catalysed by aldehyde dehydrogenase (NAD+): AvCA6_18440.
  Chloroacetic acid => Glycolate. Chloroacetic acid + H2O <=> Glycolate + Hydrochloric acid (R05287, EC 3.8.1.3). Catalysed by haloacetate dehalogenase: AvCA6_09470.
  trans-3-Chloro-2-propene-1-ol => trans-3-Chloroallyl aldehyde. trans-3-Chloro-2-propene-1-ol + NAD+ <=> trans-3-Chloroallyl aldehyde + NADH + H+ (R05233, EC 1.1.1.1). Catalysed by S-(hydroxymethyl)glutathione dehydrogenase / alcohol dehydrogenase: AvCA6_38750; alcohol dehydrogenase, propanol-preferring: AvCA6_00880, AvCA6_07960; alcohol dehydrogenase: AvCA6_07980.
  trans-3-Chloroallyl aldehyde => trans-3-Chloroacrylic acid. trans-3-Chloroallyl aldehyde + H2O <=> trans-3-Chloroacrylic acid + 2 H+ (R05237, EC 1.2.1.3). Catalysed by aldehyde dehydrogenase (NAD+): AvCA6_18440.
  cis-3-Chloro-2-propene-1-ol => cis-3-Chloroallyl aldehyde. cis-3-Chloro-2-propene-1-ol + NAD+ <=> cis-3-Chloroallyl aldehyde + NADH + H+ (R05234, EC 1.1.1.1). Catalysed by S-(hydroxymethyl)glutathione dehydrogenase / alcohol dehydrogenase: AvCA6_38750; alcohol dehydrogenase, propanol-preferring: AvCA6_00880, AvCA6_07960; alcohol dehydrogenase: AvCA6_07980.
  cis-3-Chloroallyl aldehyde => cis-3-Chloroacrylic acid. cis-3-Chloroallyl aldehyde + H2O <=> cis-3-Chloroacrylic acid + 2 H+ (R05238, EC 1.2.1.3). Catalysed by aldehyde dehydrogenase (NAD+): AvCA6_18440.
  Acetylene => Ethylene. Acetylene + Reduced ferredoxin + 2 H+ + ATP + H2O <=> Ethylene + Oxidized ferredoxin + ADP + Orthophosphate (R05496, EC 1.18.6.1). Catalysed by nitrogenase delta subunit: anfG (AvCA6_48980); nitrogenase molybdenum-iron protein alpha chain: anfD (AvCA6_48990), nifD (AvCA6_01390); nitrogenase iron protein NifH: anfH (AvCA6_49000), nifH (AvCA6_01380); nitrogenase molybdenum-iron protein beta chain: anfK (AvCA6_48970), nifK (AvCA6_01400).
